One subsystem of Lactobacillus oris F0423 (Tjmoutinho/Lactobacillus), a genome-scale metabolic model of Limosilactobacillus oris F0423: 11 reactions and 8 genes.
The model file names no subsystems; reactions are grouped by the subsystem or pathway that their identifiers have in BiGG, VMH, KEGG or MetaCyc, so a group may be only a fragment of its pathway.

- NADP + 5-Methyltetrahydrofolate <=> NADPH + H+ + 5-10-Methylenetetrahydrofolate in the cytosol. 5-methyltetrahydrofolate:NADP+ oxidoreductase (EC 1.5.1.20), encoded by 944562_._4_._peg_._1459.
- NADP + 5-10-Methylenetetrahydrofolate <=> NADPH + 5-10-Methenyltetrahydrofolate in the cytosol. 5,10-methylenetetrahydrofolate:NADP+ oxidoreductase (EC 1.5.1.5), encoded by (944562_._4_._peg_._1414 or 944562_._4_._peg_._1460) and (944562_._4_._peg_._1414 or 944562_._4_._peg_._1460).
- H2O + 5-10-Methenyltetrahydrofolate <=> H+ + 10-Formyltetrahydrofolate in the cytosol. 5,10-Methenyltetrahydrofolate 5-hydrolase(decyclizing) (EC 3.5.4.9), encoded by 944562_._4_._peg_._320 or ((944562_._4_._peg_._1414 or 944562_._4_._peg_._1460) and (944562_._4_._peg_._1414 or 944562_._4_._peg_._1460)).
- ATP + Formate + Tetrahydrofolate <=> ADP + Phosphate + 10-Formyltetrahydrofolate in the cytosol. Formate:tetrahydrofolate ligase (ADP-forming) (EC 6.3.4.3), encoded by 944562_._4_._peg_._320.
- 2 H+ + Tetrahydrofolate + N-Formyl-GAR <=> H2O + 5-10-Methenyltetrahydrofolate + GAR in the cytosol. rxn03005 (EC 2.1.2.2), encoded by 944562_._4_._peg_._341.
- H2O + 5-10-Methenyltetrahydrofolate <=> H+ + 5-Formyltetrahydrofolate in the cytosol. S-Aminomethyldihydrolipoylprotein:(6S)-tetrahydrofolate aminomethyltransferase (ammonia-forming) (EC 2.1.2.10), encoded by 944562_._4_._peg_._341.
- L-Glutamate + 5-Formyltetrahydrofolate <=> H+ + Tetrahydrofolate + N-Formyl-L-glutamate in the cytosol. 5-Formyltetrahydrofolate:L-glutamate N-formiminotransferase (EC 2.1.2.5), encoded by 944562_._4_._peg_._1402.
- NADP + Tetrahydrofolate <=> NADPH + H+ + Dihydrofolate in the cytosol. 5,6,7,8-Tetrahydrofolate:NADP+ oxidoreductase (EC 1.5.1.3), encoded by 944562_._4_._peg_._752.
- NADP + Dihydrofolate <=> NADPH + H+ + Folate in the cytosol. Dihydrofolate:NADP+ oxidoreductase (EC 1.5.1.3), encoded by 944562_._4_._peg_._752.
- ATP + 5-Formyltetrahydrofolate => ADP + Phosphate + 5-10-Methenyltetrahydrofolate in the cytosol. 5-Formyltetrahydrofolate cyclo-ligase (ADP-forming) (EC 6.3.3.2), encoded by 944562_._4_._peg_._1436.
- NAD + 5-Methyltetrahydrofolate <=> NADH + H+ + 5-10-Methylenetetrahydrofolate in the cytosol. 5-methyltetrahydrofolate:NAD+ oxidoreductase (EC 1.5.1.20), encoded by 944562_._4_._peg_._1459.

Genes: 944562_._4_._peg_._1459, 944562_._4_._peg_._1414, 944562_._4_._peg_._1460, 944562_._4_._peg_._1402, 944562_._4_._peg_._320, 944562_._4_._peg_._1436, 944562_._4_._peg_._341, 944562_._4_._peg_._752

Subsystem: One carbon pool by folate